One subsystem of SRR9219961.asm1 (Gibbons-Lab/2021_microbiome_course_data), a genome-scale metabolic model of an organism or community that the file does not name: 54 reactions and 54 genes.
The model file names no subsystems; reactions are grouped by the subsystem or pathway that their identifiers have in BiGG, VMH, KEGG or MetaCyc, so a group may be only a fragment of its pathway.

1. L arabinitol transport via passive diffusion
   L Arabinitol [extracellular space] <=> L Arabinitol [cytosol]

2. 4 aminobutyrate reversible transport in via proton symport
   4-Aminobutanoate [extracellular space] + H+ [extracellular space] => 4-Aminobutanoate [cytosol] + H+ [cytosol]
   Genes: k141_181_45

3. Acetaldehyde reversible transport
   Acetaldehyde [extracellular space] <=> Acetaldehyde [cytosol]
   Genes: none (spontaneous)

4. N-acetyl-D-mannosamine transport via PTS
   N-Acetyl-D-mannosamine [extracellular space] + Phosphoenolpyruvate [cytosol] => N-Acetyl-D-mannosamine 6-phosphate [cytosol] + Pyruvate [cytosol]
   Genes: k141_181_4 or (k141_124_53 and k141_124_54)

5. N-acetylneuraminate proton symport
   N-Acetylneuraminate [extracellular space] + H+ [extracellular space] => N-Acetylneuraminate [cytosol] + H+ [cytosol]
   Genes: k141_97_9

6. L alanine reversible transport via proton symport
   L-Alanine [extracellular space] + H+ [extracellular space] => L-Alanine [cytosol] + H+ [cytosol]
   Genes: k141_71_47

7. Alanine-Sodium symporter
   L-Alanine [extracellular space] + Sodium [extracellular space] => L-Alanine [cytosol] + Sodium [cytosol]
   Genes: k141_249_8 or k141_71_47

8. L arganine reversible transport via proton symport
   L-Arginine [extracellular space] + H+ [extracellular space] => L-Arginine [cytosol] + H+ [cytosol]
   Genes: k141_249_8

9. ARGtiDF
   L-Arginine [extracellular space] <=> L-Arginine [cytosol]
   Genes: k141_249_8

10. Benzoate transport (diffusion)
   Benzoate [extracellular space] <=> Benzoate [cytosol]
   Genes: none (spontaneous)

11. CAATPS
   ATP [cytosol] + 2 Calcium [cytosol] + H2O [cytosol] => ADP [cytosol] + 2 Calcium [extracellular space] + H+ [extracellular space] + Phosphate [cytosol]
   Genes: k141_201_102

12. Citrate reversible transport via symport
   Citrate [extracellular space] + H+ [extracellular space] => Citrate [cytosol] + H+ [cytosol]
   Genes: k141_120_68 or k141_69_36

13. Citrate transport via sodium symport
   Citrate [extracellular space] + Sodium [extracellular space] => Citrate [cytosol] + Sodium [cytosol]
   Genes: k141_120_68

14. CO2 transporter via diffusion
   CO2 [extracellular space] <=> CO2 [cytosol]
   Genes: k141_220_82 (can also be spontaneous)

15. L cysteine reversible transport via proton symport
   L-Cysteine [extracellular space] + H+ [extracellular space] => L-Cysteine [cytosol] + H+ [cytosol]
   Genes: k141_156_35

16. Cytidine transport in via sodium symport
   Cytidine [extracellular space] + Sodium [extracellular space] => Cytidine [cytosol] + Sodium [cytosol]
   Genes: k141_121_32

17. Deoxyadenosine transport in via proton symport
   Deoxyadenosine [extracellular space] + H+ [extracellular space] => Deoxyadenosine [cytosol] + H+ [cytosol]
   Genes: k141_121_32

18. Deoxycytidine transport in via proton symport
   Deoxycytidine [extracellular space] + H+ [extracellular space] => Deoxycytidine [cytosol] + H+ [cytosol]
   Genes: k141_121_32

19. Deoxyguanosine transport in via proton symport
   Deoxyguanosine [extracellular space] + H+ [extracellular space] => Deoxyguanosine [cytosol] + H+ [cytosol]
   Genes: k141_121_32

20. Deoxyinosine transport in via proton symport
   Deoxyinosine [extracellular space] + H+ [extracellular space] => Deoxyinosine [cytosol] + H+ [cytosol]
   Genes: k141_121_32

21. Deoxyribose transport via ABC system
   ATP [cytosol] + Deoxyribose [extracellular space] + H2O [cytosol] => ADP [cytosol] + Deoxyribose [cytosol] + H+ [cytosol] + Phosphate [cytosol]
   Genes: k141_249_32 or (k141_152_15 and k141_249_32 and k141_97_10)

22. Deoxyuridine transport in via proton symport
   Deoxyuridine [extracellular space] + H+ [extracellular space] => Deoxyuridine [cytosol] + H+ [cytosol]
   Genes: k141_121_32

23. Ethanolamine transport via diffusion  extracellular
   Ethanolamine [extracellular space] <=> Ethanolamine [cytosol]

24. Iron  II  transport
   Fe2+ [extracellular space] => Fe2+ [cytosol]
   Genes: k141_168_21 or k141_169_18 or k141_220_67 or k141_220_72 or k141_220_73 or k141_75_22

25. Formate transport via diffusion
   Formate [cytosol] => Formate [extracellular space]
   Genes: k141_242_70

26. Fructose transport via PEP:Pyr PTS (f6p generating)
   D-Fructose [extracellular space] + Phosphoenolpyruvate [cytosol] => D-Fructose 6-phosphate [cytosol] + Pyruvate [cytosol]
   Genes: k141_119_15 or (k141_119_15 and k141_169_34) or (k141_168_8 and k141_168_9) or (k141_21_4 and k141_21_5) or (k141_169_32 and k141_169_34 and k141_214_9) or (k141_214_10 and k141_214_8 and k141_214_9) or (k141_214_10 and k141_214_9 and k141_219_8) or (k141_214_10 and k141_214_9 and k141_219_7 and k141_219_8)

27. Glyceraldehyde facilitated diffusion
   D-Glyceraldehyde [extracellular space] <=> D-Glyceraldehyde [cytosol]
   Genes: k141_110_4 or k141_220_82

28. Glycerol transport via channel
   Glycerol [cytosol] <=> Glycerol [extracellular space]
   Genes: k141_110_4 or k141_220_82 or k141_242_61

29. Glycine reversible transport via proton symport
   Glycine [extracellular space] + H+ [extracellular space] => Glycine [cytosol] + H+ [cytosol]
   Genes: k141_2_16 or k141_71_47

30. Guanine reversible transport via proton symport
   Guanine [extracellular space] + H+ [extracellular space] => Guanine [cytosol] + H+ [cytosol]
   Genes: k141_163_11 or k141_51_6

31. H2O transport via diffusion
   H2O [extracellular space] <=> H2O [cytosol]
   Genes: k141_110_4 or k141_220_82 (can also be spontaneous)

32. Hypoxanthine reversible transport via proton symport
   H+ [extracellular space] + Hypoxanthine [extracellular space] => H+ [cytosol] + Hypoxanthine [cytosol]
   Genes: k141_163_11 or k141_51_6

33. Potassium reversible transport  via proton symport
   H+ [extracellular space] + Potassium [extracellular space] => H+ [cytosol] + Potassium [cytosol]
   Genes: k141_120_33 or (k141_120_33 and k141_62_6) or (k141_249_48 and k141_62_6)

34. LYStiDF
   L-Lysine [extracellular space] <=> L-Lysine [cytosol]
   Genes: k141_249_8

35. Maltotetraose transport via ABC system, EC 3.6.3
   ATP [cytosol] + H2O [cytosol] + Maltotetraose [extracellular space] => ADP [cytosol] + H+ [cytosol] + Maltotetraose [cytosol] + Phosphate [cytosol]
   Genes: k141_201_20

36. Maltose transport in via proton symport
   H+ [extracellular space] + Maltose [extracellular space] => H+ [cytosol] + Maltose [cytosol]
   Genes: k141_97_9

37. D mannose transport in via proton symport
   H+ [extracellular space] + D-Mannose [extracellular space] => H+ [cytosol] + D-Mannose [cytosol]
   Genes: k141_97_9

38. Sodium proton antiporter  HNA is 11
   H+ [extracellular space] + Sodium [cytosol] => H+ [cytosol] + Sodium [extracellular space]
   Genes: k141_121_60 or k141_181_44 or k141_201_66

39. Ammonia reversible transport
   Ammonium [extracellular space] <=> Ammonium [cytosol]
   Genes: k141_110_4

40. NO transport (diffusion)
   Nitric oxide [extracellular space] <=> Nitric oxide [cytosol]

41. Octadecenoate  n C181  transport in via uniport
   Octadecenoate (n-C18:1) [extracellular space] <=> Octadecenoate (n-C18:1) [cytosol]

42. Phenylacetaldehyde transport  extracellular
   Phenylacetaldehyde [cytosol] <=> Phenylacetaldehyde [extracellular space]

43. Heme transport
   Protoheme [extracellular space] <=> Protoheme [cytosol]
   Genes: k141_121_62

44. L proline reversible transport via proton symport
   H+ [extracellular space] + L-Proline [extracellular space] => H+ [cytosol] + L-Proline [cytosol]
   Genes: k141_71_47

45. Spermidine transport in via proton antiport
   H+ [extracellular space] + Spermidine [cytosol] => H+ [cytosol] + Spermidine [extracellular space]
   Genes: k141_237_16

46. Succinate transport via proton symport
   H+ [extracellular space] + Succinate [extracellular space] => H+ [cytosol] + Succinate [cytosol]
   Genes: k141_156_35

47. Sucrose transport in via proton symport
   H+ [extracellular space] + Sucrose [extracellular space] => H+ [cytosol] + Sucrose [cytosol]
   Genes: k141_97_9

48. Thymidine transport in via sodium symport
   Sodium [extracellular space] + Thymidine [extracellular space] => Sodium [cytosol] + Thymidine [cytosol]
   Genes: k141_121_32

49. Uracil transport via facilated diffusion
   Uracil [extracellular space] <=> Uracil [cytosol]
   Genes: k141_75_12

50. Urea transport via facilitate diffusion
   Urea [extracellular space] <=> Urea [cytosol]
   Genes: k141_110_4 or k141_220_82

51. Uridine transport in via proton symport
   H+ [extracellular space] + Uridine [extracellular space] => H+ [cytosol] + Uridine [cytosol]
   Genes: k141_121_32

52. D xylose reversible transport
   D-Xylose [extracellular space] <=> D-Xylose [cytosol]
   Genes: k141_109_6 and k141_109_7 and k141_109_8 and k141_169_34

53. Ornithine transport via diffusion
   Ornithine [extracellular space] <=> Ornithine [cytosol]
   Genes: k141_249_8

54. Putrescine/ornithine antiporter
   Ornithine [cytosol] + Putrescine [extracellular space] <=> Ornithine [extracellular space] + Putrescine [cytosol]
   Genes: k141_75_32

Genes: k141_181_45, k141_181_4, k141_124_53, k141_124_54, k141_97_9, k141_71_47, k141_249_8, k141_201_102, k141_120_68, k141_69_36, k141_220_82, k141_156_35, k141_121_32, k141_249_32, k141_152_15, k141_97_10, k141_168_21, k141_169_18, k141_220_67, k141_220_72, k141_220_73, k141_75_22, k141_242_70, k141_119_15, k141_169_34, k141_168_8, k141_168_9, k141_21_4, k141_21_5, k141_169_32, k141_214_9, k141_214_10, k141_214_8, k141_219_8, k141_219_7, k141_110_4, k141_242_61, k141_2_16, k141_163_11, k141_51_6, k141_120_33, k141_62_6, k141_249_48, k141_201_20, k141_121_60, k141_181_44, k141_201_66, k141_121_62, k141_75_32, k141_237_16, k141_75_12, k141_109_6, k141_109_7, k141_109_8

Subsystem: Transport, extracellular